1121114.32 (emmamglass/ProbioticsAndWomensHealth): Pyrimidine metabolism
Organism: Blautia producta ATCC 27340 = DSM 2950
64 reactions and 71 genes.
The model file names no subsystems; reactions are grouped by the subsystem or pathway that their identifiers have in BiGG, VMH, KEGG or MetaCyc, so a group may be only a fragment of its pathway.
The model names genes by KEGG entries, such as cvc:BKX93_11315. These are probably homologs, not this organism's own genes.

1. dCTP nucleotidohydrolase, EC 3.6.1.12, 3.6.1.65, 3.6.1.9
   dCTP + H2O -> PPi + 2 H+ + dCMP  (cytosol)
   Genes: cvc:BKX93_11315 or saci:Sinac_2833

2. 5'-Nucleotidase (Dcmp), EC 3.1.3.-, 3.1.3.5
   H2O + dCMP -> Deoxycytidine + Phosphate  (cytosol)
   Genes: bana:BARAN1_0251 or bpro:PMF13cell1_00967 or amt:Amet_0542 or elm:ELI_2095 or tki:TKV_c02870 or bpro:PMF13cell1_04066

3. Deoxycytidine aminohydrolase, EC 3.5.4.14, 3.5.4.5
   H2O + H+ + Deoxycytidine <-> NH3 + Deoxyuridine  (cytosol)
   Genes: dau:Daud_2046 or bpro:PMF13cell1_05094

4. deoxyuridine:orthophosphate 2-deoxy-D-ribosyltransferase, EC 2.4.2.1, 2.4.2.23, 2.4.2.3
   Phosphate + Deoxyuridine <-> Uracil + deoxyribose-1-phosphate  (cytosol)
   Genes: bpro:PMF13cell1_05370 or bpro:PMF13cell1_03274 or spoa:EQM13_03920 or bpro:PMF13cell1_00979 or bpro:PMF13cell1_05101

5. Uridine:Phosphate Alpha-D-Ribosyltransferase, EC 2.4.2.2, 2.4.2.3
   Phosphate + Uridine <-> Uracil + Ribose 1-phosphate  (cytosol)
   Genes: bpro:PMF13cell1_03274 or spoa:EQM13_03920 or bpro:PMF13cell1_05101

6. UMP diphosphorylase, EC 2.4.2.9
   Uracil + PRPP -> PPi + H+ + UMP  (cytosol)
   Genes: bpro:PMF13cell1_02477

7. Rxnqt-4150, EC 3.1.3.5
   H2O + UMP -> Uridine + Phosphate  (cytosol)
   Genes: bana:BARAN1_0251 or bpro:PMF13cell1_00967 or amt:Amet_0542 or elm:ELI_2095 or tki:TKV_c02870 or bpro:PMF13cell1_04066

8. ITP:uridine 5'-phosphotransferase, EC 2.7.1.48
   ITP + Uridine <-> IDP + H+ + UMP  (cytosol)
   Genes: bpro:PMF13cell1_04412 or bpro:PMF13cell1_05434

9. ITP:cytidine 5'-phosphotransferase, EC 2.7.1.48
   ITP + Cytidine <-> CMP + H+ + IDP  (cytosol)
   Genes: bpro:PMF13cell1_04412 or bpro:PMF13cell1_05434

10. Ump Kinase, EC 2.7.4.14, 2.7.4.22, 2.7.4.4
   ATP + H+ + UMP <-> ADP + UDP  (cytosol)
   Genes: bpro:PMF13cell1_03854 or bpro:PMF13cell1_03048 or rgn:RGna_17150 or coo:CCU_26590 or rho:RHOM_07605 or bpro:PMF13cell1_04184 or bpro:PMF13cell1_04515

11. dUTP:uridine 5'-phosphotransferase, EC 2.7.1.48
   Uridine + dUTP <-> dUDP + H+ + UMP  (cytosol)
   Genes: bpro:PMF13cell1_04412 or bpro:PMF13cell1_05434

12. dGTP:uridine 5'-phosphotransferase, EC 2.7.1.48
   dGTP + Uridine <-> H+ + UMP + dGDP  (cytosol)
   Genes: bpro:PMF13cell1_04412 or bpro:PMF13cell1_05434

13. GTP:uridine 5'-phosphotransferase, EC 2.7.1.48
   GTP + Uridine <-> GDP + H+ + UMP  (cytosol)
   Genes: bpro:PMF13cell1_04412 or bpro:PMF13cell1_05434

14. UTP:uridine 5'-phosphotransferase, EC 2.7.1.48
   UTP + Uridine <-> UDP + H+ + UMP  (cytosol)
   Genes: bpro:PMF13cell1_04412 or bpro:PMF13cell1_05434

15. dCTP:uridine 5'-phosphotransferase, EC 2.7.1.48
   Uridine + dCTP <-> H+ + UMP + dCDP  (cytosol)
   Genes: bpro:PMF13cell1_04412 or bpro:PMF13cell1_05434

16. dTTP:uridine 5'-phosphotransferase, EC 2.7.1.48
   Uridine + TTP <-> H+ + UMP + dTDP  (cytosol)
   Genes: bpro:PMF13cell1_04412 or bpro:PMF13cell1_05434

17. ATP:uridine 5'-phosphotransferase, EC 2.7.1.48
   ATP + Uridine <-> ADP + H+ + UMP  (cytosol)
   Genes: bpro:PMF13cell1_04412 or bpro:PMF13cell1_05434

18. dATP:uridine 5'-phosphotransferase, EC 2.7.1.48
   dATP + Uridine <-> H+ + UMP + dADP  (cytosol)
   Genes: bpro:PMF13cell1_04412 or bpro:PMF13cell1_05434

19. dATP:cytidine 5'-phosphotransferase, EC 2.7.1.48
   dATP + Cytidine <-> dADP + CMP + H+  (cytosol)
   Genes: bpro:PMF13cell1_04412 or bpro:PMF13cell1_05434

20. dTTP:cytidine 5'-phosphotransferase, EC 2.7.1.48
   TTP + Cytidine <-> dTDP + CMP + H+  (cytosol)
   Genes: bpro:PMF13cell1_04412 or bpro:PMF13cell1_05434

21. Thymidylate Kinase, EC 2.7.4.12, 2.7.4.13, 2.7.4.9
   ATP + H+ + dTMP <-> ADP + dTDP  (cytosol)
   Genes: tfu:Tfu_2783

22. dCDP nucleotidohydrolase, EC 3.6.1.12, 3.6.1.6
   dCDP + H2O -> dCMP + Phosphate + 2 H+  (cytosol)
   Genes: cvc:BKX93_11315 or saci:Sinac_2833

23. Cytidylate Kinase, EC 2.7.4.14, 2.7.4.25
   ATP + H+ + dCMP <-> ADP + dCDP  (cytosol)
   Genes: bpro:PMF13cell1_03854 or bpro:PMF13cell1_03048 or rgn:RGna_17150 or coo:CCU_26590 or rho:RHOM_07605 or bpro:PMF13cell1_04184

24. dCTP:cytidine 5'-phosphotransferase, EC 2.7.1.48
   dCTP + Cytidine <-> CMP + H+ + dCDP  (cytosol)
   Genes: bpro:PMF13cell1_04412 or bpro:PMF13cell1_05434

25. 2'-Deoxycytidine diphosphate:oxidized-thioredoxin 2'-oxidoreductase, EC 1.17.4.1
   CDP + trdrd <-> H2O + dCDP + trdox  (cytosol)
   Genes: bpro:PMF13cell1_02335 or bpro:PMF13cell1_04846 or mev:Metev_0772 or bpro:PMF13cell1_04847

26. Thioredoxin Reductase (Nadph), EC 1.6.4.5, 1.8.1.9
   NADPH + H+ + trdox <-> NADP + trdrd  (cytosol)
   Genes: len:LEP3755_57220 or bpro:PMF13cell1_03695 or git:C6V83_10585 or bpro:PMF13cell1_01185 or bpro:PMF13cell1_00333 or bpro:PMF13cell1_03580 or bprs:CK3_07190 or bpro:PMF13cell1_03200

27. 2'-Deoxyuridine 5'-diphosphate:oxidized-thioredoxin, EC 1.17.4.1
   UDP + trdrd <-> H2O + dUDP + trdox  (cytosol)
   Genes: bpro:PMF13cell1_02335 or bpro:PMF13cell1_04846 or mev:Metev_0772 or bpro:PMF13cell1_04847

28. dUTP:cytidine 5'-phosphotransferase, EC 2.7.1.48
   dUTP + Cytidine <-> CMP + H+ + dUDP  (cytosol)
   Genes: bpro:PMF13cell1_04412 or bpro:PMF13cell1_05434

29. ATP:dUMP phosphotransferase, EC 2.7.4.4, 2.7.4.9
   ATP + H+ + dUMP <-> ADP + dUDP  (cytosol)
   Genes: tfu:Tfu_2783

30. Dcmp Aminohydrolase, EC 3.5.4.12
   H2O + H+ + dCMP <-> NH3 + dUMP  (cytosol)
   Genes: bpro:PMF13cell1_02478

31. 5'-Nucleotidase (Dump), EC 3.1.3.5
   H2O + dUMP -> Deoxyuridine + Phosphate  (cytosol)
   Genes: bana:BARAN1_0251 or bpro:PMF13cell1_00967 or amt:Amet_0542 or elm:ELI_2095 or tki:TKV_c02870 or bpro:PMF13cell1_04066

32. 5,10-Methylenetetrahydrofolate:dUMP C-methyltransferase, EC 2.1.1.45
   5-10-Methylenetetrahydrofolate + dUMP -> Dihydrofolate + dTMP  (cytosol)
   Genes: bpro:PMF13cell1_02135

33. 5'-nucleotidase (dTMP), EC 3.1.3.35, 3.1.3.5
   dTMP + H2O -> Thymidine + Phosphate  (cytosol)
   Genes: bana:BARAN1_0251 or bpro:PMF13cell1_00967 or amt:Amet_0542 or elm:ELI_2095 or tki:TKV_c02870 or bpro:PMF13cell1_04066

34. 5,10-Methylenetetrahydrofolate,Nadph:Dump C-Methyltransferase, EC 2.1.1.148
   5-10-Methylenetetrahydrofolate + dUMP + FADH2 <-> FAD + Tetrahydrofolate + dTMP  (cytosol)
   Genes: lacy:A4V08_29480

35. dGTP:cytidine 5'-phosphotransferase, EC 2.7.1.48
   dGTP + Cytidine <-> CMP + H+ + dGDP  (cytosol)
   Genes: bpro:PMF13cell1_04412 or bpro:PMF13cell1_05434

36. Cytidine Deaminase, EC 3.5.4.5
   H2O + H+ + Cytidine <-> NH3 + Uridine  (cytosol)
   Genes: dau:Daud_2046 or bpro:PMF13cell1_05094

37. CARBPSYN-RXN, EC 6.3.5.5
   H2CO3 + H2O + 2 ATP + L-Glutamine -> Carbamoylphosphate + 2 ADP + Phosphate + L-Glutamate + 2 H+  (cytosol)
   Genes: bpro:PMF13cell1_04950 or haxi:HAALTHF_04080n or sri:SELR_26910 or ctc:CTC_01706 or bpro:PMF13cell1_04520 or bpro:PMF13cell1_04951

38. ASPCARBTRANS-RXN, EC 2.1.3.2
   L-Aspartate + Carbamoylphosphate -> N-Carbamoyl-L-aspartate + Phosphate + H+  (cytosol)
   Genes: bpro:PMF13cell1_04404 or bpro:PMF13cell1_04403

39. Dihydroorotase, EC 3.5.2.3
   H+ + N-Carbamoyl-L-aspartate <-> H2O + S-Dihydroorotate  (cytosol)
   Genes: bpro:PMF13cell1_00835 or bpro:PMF13cell1_03080

40. (S)-Dihydroorotate:Nad+ Oxidoreductase, EC 1.3.1.14, 1.3.3.2
   S-Dihydroorotate + NAD <-> NADH + H+ + Orotate  (cytosol)
   Genes: amo:Anamo_1358 or bpro:PMF13cell1_03083

41. OPRT, EC 2.4.2.10
   PPi + H+ + Orotidylic acid <-> Orotate + PRPP  (cytosol)
   Genes: bpro:PMF13cell1_03084 or acou:A5CBH24_14940

42. ODCase, EC 4.1.1.23
   Orotidylic acid + H+ -> UMP + CO2  (cytosol)
   Genes: bpro:PMF13cell1_03081

43. Cytidine-5'-Monophosphate Phosphohydrolase, EC 3.1.3.5, 3.1.3.91
   CMP + H2O -> Cytidine + Phosphate  (cytosol)
   Genes: bana:BARAN1_0251 or bpro:PMF13cell1_00967 or amt:Amet_0542 or elm:ELI_2095 or tki:TKV_c02870 or bpro:PMF13cell1_04066

44. UTP:cytidine 5'-phosphotransferase, EC 2.7.1.48
   UTP + Cytidine <-> UDP + CMP + H+  (cytosol)
   Genes: bpro:PMF13cell1_04412 or bpro:PMF13cell1_05434

45. ATP:cytidine 5'-phosphotransferase, EC 2.7.1.-, 2.7.1.213, 2.7.1.48
   ATP + Cytidine <-> ADP + CMP + H+  (cytosol)
   Genes: bpro:PMF13cell1_04412 or bpro:PMF13cell1_05434

46. GTP:cytidine 5'-phosphotransferase, EC 2.7.1.-, 2.7.1.48
   GTP + Cytidine <-> GDP + CMP + H+  (cytosol)
   Genes: bpro:PMF13cell1_04412 or bpro:PMF13cell1_05434

47. 5-Methylcytosine aminohydrolase, EC 3.5.4.1
   5-Methylcytosine + H2O + H+ <-> Thymine + NH3  (cytosol)
   Genes: nma:NMA1129 or loki:Lokiarch_40350

48. Cytosine aminohydrolase, EC 3.5.4.1
   Cytosine + H2O + H+ -> Uracil + NH3  (cytosol)
   Genes: nma:NMA1129 or loki:Lokiarch_40350

49. Cytidylate Kinase, EC 2.7.4.14, 2.7.4.25
   ATP + CMP + H+ <-> CDP + ADP  (cytosol)
   Genes: bpro:PMF13cell1_03854 or bpro:PMF13cell1_03048 or rgn:RGna_17150 or coo:CCU_26590 or rho:RHOM_07605 or bpro:PMF13cell1_04184

50. Dctp Deaminase, EC 3.5.4.13
   H2O + H+ + dCTP <-> NH3 + dUTP  (cytosol)
   Genes: bpro:PMF13cell1_02608

51. Dutp Pyrophosphatase, EC 3.6.1.19, 3.6.1.23
   dUTP + H2O -> dUMP + PPi + 2 H+  (cytosol)
   Genes: ntr:B0W44_04475 or lacy:A4V08_29485 or pbq:C3V37_07720 or bpro:PMF13cell1_00791 or fpla:A4U99_16085 or bpro:PMF13cell1_03007

52. P1,P4-Bis(5'-Uridyl)-Tetraphosphate Uridylohydrolase, EC 3.6.1.17
   UppppU + H2O -> UTP + H+ + UMP  (cytosol)
   Genes: tth:TT_C1859

53. CTP aminohydrolase, EC 3.5.4.13
   CTP + H2O + H+ <-> NH3 + UTP  (cytosol)
   Genes: bpro:PMF13cell1_02608

54. CTP synthase, EC 6.3.4.2
   H2O + ATP + L-Glutamine + UTP -> ADP + Phosphate + L-Glutamate + CTP + 2 H+  (cytosol)
   Genes: bpro:PMF13cell1_01490

55. Utp:Ammonia Ligase (Adp-Forming), EC 6.3.4.2
   ATP + NH3 + UTP -> ADP + Phosphate + CTP + 2 H+  (cytosol)
   Genes: bpro:PMF13cell1_01490

56. 3-Hydroxypropionate:Nadp+ Oxidoreductase, EC 1.1.1.-, 1.1.1.298
   Hydracrylic acid + NADP <-> 3-Oxopropanoate + NADPH + H+  (cytosol)
   Genes: cspf:CSF_1215 or cpel:CPEL_1072

57. 2',3'-Cyclic UMP 3'-nucleotidohydrolase, EC 3.1.4.16
   2',3'-Cyclic UMP + H2O <-> 3'-UMP + H+  (cytosol)
   Genes: amt:Amet_0542 or tki:TKV_c02870

58. 3'-nucleotidase (3'-UMP), EC 3.1.3.6
   H2O + 3'-UMP -> Phosphate + Uridine  (cytosol)
   Genes: amt:Amet_0542 or tki:TKV_c02870

59. 2',3'-Cyclic CMP 3'-nucleotidohydrolase, EC 3.1.4.16
   2',3'-Cyclic CMP + H2O <-> 3'-CMP + H+  (cytosol)
   Genes: amt:Amet_0542 or tki:TKV_c02870

60. 3'-nucleotidase (3'-cMP), EC 3.1.3.6
   H2O + 3'-CMP -> Phosphate + Cytidine  (cytosol)
   Genes: amt:Amet_0542 or tki:TKV_c02870

61. Dihydropyrimidinase, EC 3.5.2.2
   Hydrouracil + H2O <-> H+ + 3-Ureidopropanoate  (cytosol)
   Genes: bpro:PMF13cell1_02758

62. Beta-ureidopropionase, EC 3.5.1.6
   3-Ureidopropanoate + H2O + 2 H+ -> CO2 + NH3 + beta-Alanine  (cytosol)
   Genes: rbn:RBXJA2T_00395

63. 5,6-Dihydrothymine amidohydrolase, EC 3.5.2.2
   Dihydrothymine + H2O <-> 3-Ureidoisobutyrate + H+  (cytosol)
   Genes: bpro:PMF13cell1_02758

64. 3-Ureidoisobutyrate amidohydrolase, EC 3.5.1.6
   3-Ureidoisobutyrate + H2O + 2 H+ -> L-3-Amino-isobutyrate + CO2 + NH3  (cytosol)
   Genes: rbn:RBXJA2T_00395

Genes: cvc:BKX93_11315, saci:Sinac_2833, ntr:B0W44_04475, lacy:A4V08_29485, pbq:C3V37_07720, bpro:PMF13cell1_00791, fpla:A4U99_16085, bpro:PMF13cell1_03007, bpro:PMF13cell1_04950, haxi:HAALTHF_04080n, sri:SELR_26910, ctc:CTC_01706, bpro:PMF13cell1_04520, bpro:PMF13cell1_04951, bpro:PMF13cell1_04404, bpro:PMF13cell1_04403, bpro:PMF13cell1_03081, bana:BARAN1_0251, bpro:PMF13cell1_00967, amt:Amet_0542, elm:ELI_2095, tki:TKV_c02870, bpro:PMF13cell1_04066, nma:NMA1129, loki:Lokiarch_40350, bpro:PMF13cell1_05370, bpro:PMF13cell1_03274, spoa:EQM13_03920, bpro:PMF13cell1_00979, bpro:PMF13cell1_05101, bpro:PMF13cell1_03854, bpro:PMF13cell1_03048, rgn:RGna_17150, coo:CCU_26590, rho:RHOM_07605, bpro:PMF13cell1_04184, bpro:PMF13cell1_04515, rbn:RBXJA2T_00395, bpro:PMF13cell1_02135, bpro:PMF13cell1_04412, bpro:PMF13cell1_05434, bpro:PMF13cell1_03084, acou:A5CBH24_14940, bpro:PMF13cell1_02608, dau:Daud_2046, bpro:PMF13cell1_05094, amo:Anamo_1358, bpro:PMF13cell1_03083, len:LEP3755_57220, bpro:PMF13cell1_03695, git:C6V83_10585, bpro:PMF13cell1_01185, bpro:PMF13cell1_00333, bpro:PMF13cell1_03580, bprs:CK3_07190, bpro:PMF13cell1_03200, bpro:PMF13cell1_02335, bpro:PMF13cell1_04846, mev:Metev_0772, bpro:PMF13cell1_04847, bpro:PMF13cell1_00835, bpro:PMF13cell1_03080, tth:TT_C1859, cspf:CSF_1215, cpel:CPEL_1072, bpro:PMF13cell1_02477, bpro:PMF13cell1_02758, lacy:A4V08_29480, bpro:PMF13cell1_01490, bpro:PMF13cell1_02478, tfu:Tfu_2783